Cardiolipin Biosynthesis CL(i-12:0/20:0/20:0/a-25:0) (SMP0328847)

Organism: Mus musculus
Category: Metabolite Pathway / Metabolic

Summary:
Cardiolipin (CL) is an important component of the inner mitochondrial membrane where it constitutes about 20% of the total lipid composition. It is essential for the optimal function of numerous enzymes that are involved in mitochondrial energy metabolism (Wikipedia). Cardiolipin biosynthesis occurs mainly in the mitochondria, but there also exists an alternative synthesis route for CDP-diacylglycerol that takes place in the endoplasmic reticulum. This second route may supplement this pathway. All membrane-localized enzymes are coloured dark green in the image. First, dihydroxyacetone phosphate (or glycerone phosphate) from glycolysis is used by the cytosolic enzyme glycerol-3-phosphate dehydrogenase [NAD(+)] to synthesize sn-glycerol 3-phosphate. Second, the mitochondrial outer membrane enzyme glycerol-3-phosphate acyltransferase esterifies an acyl-group to the sn-1 position of sn-glycerol 3-phosphate to form 1-acyl-sn-glycerol 3-phosphate (lysophosphatidic acid or LPA). Third, the enzyme 1-acyl-sn-glycerol-3-phosphate acyltransferase converts LPA into phosphatidic acid (PA or 1,2-diacyl-sn-glycerol 3-phosphate) by esterifying an acyl-group to the sn-2 position of the glycerol backbone. PA is then transferred to the inner mitochondrial membrane to continue cardiolipin synthesis. Fourth, magnesium-dependent phosphatidate cytidylyltransferase catalyzes the conversion of PA into CDP-diacylglycerol. Fifth, CDP-diacylglycerol--glycerol-3-phosphate 3-phosphatidyltransferase synthesizes phosphatidylglycerophosphate (PGP). Sixth, phosphatidylglycerophosphatase and protein-tyrosine phosphatase dephosphorylates PGP to form phosphatidylglycerol (PG). Last, cardiolipin synthase catalyzes the synthesis of cardiolipin by transferring a phosphatidyl group from a second CDP-diacylglycerol to PG. It requires a divalent metal cation cofactor.

References:
PMID 3027100, PMID 3755721, PMID 3015943, PMID 1721057, PMID 16682971, PMID 16141072